Glutathione metabolism in Ignicoccus hospitalis (strain KIN4/I / DSM 18386 / JCM 14125)
Subsystem of Path2Models BMID000000140692, a genome-scale metabolic model of Ignicoccus hospitalis (strain KIN4/I / DSM 18386 / JCM 14125). It holds 7 reactions and 5 genes.
The model assigns no subsystems; reactions are grouped by the KEGG pathway of their KEGG reaction, so a group may be only a fragment of its pathway. Arrows are two-way because the pipeline did not curate directions.

- H(+) + 5'-S-methyl-5'-thioadenosine + spermine(4+) <=> spermidine(3+) + S-adenosylmethioninaminium in the intracellular. S-adenosylmethioninamine:spermidine 3-aminopropyltransferase (EC 2.5.1.16, 2.5.1.22), encoded by speE or MetaCyc_GHYN_655_MONOMER.
- H(+) + spermidine(3+) + 5'-S-methyl-5'-thioadenosine <=> putrescine + S-adenosylmethioninaminium in the intracellular. S-adenosylmethioninamine:putrescine 3-aminopropyltransferase (EC 2.5.1.16), encoded by speE.
- H(+) + 5'-S-methyl-5'-thioadenosine + aminopropylcadaverine <=> S-adenosylmethioninaminium + cadaverine in the intracellular. S-adenosylmethioninamine:cadaverine 3-aminopropyltransferase (EC 2.5.1.16), encoded by speE.
- CO(2) + 2-oxoglutarate + NADPH <=> NADP(+) + isocitrate(3-) in the intracellular. Isocitrate:NADP+ oxidoreductase (decarboxylating) (EC 1.1.1.42), encoded by IGNI_RS05470.
- H2O + L-cysteinylglycine <=> glycine + L-cysteine zwitterion in the intracellular. L-cysteinylglycine dipeptidase (EC 3.4.11.1, 3.4.11.2, 3.4.11.23, 3.4.13.-, 3.4.13.18, 3.4.13.3), encoded by IGNI_RS03815.
- H2O + R-S-Cysteinylglycine <=> S-alkyl-L-cysteine + glycine in the intracellular. R04951 (EC 3.4.11.1, 3.4.11.2, 3.4.11.23, 3.4.13.-), encoded by IGNI_RS03815.
- 2 H2O + ATP + 5-oxo-L-prolinate <=> H(+) + ADP + L-glutamate + phosphate in the intracellular. 5-oxo-L-proline amidohydrolase (ATP-hydrolysing) (EC 3.5.2.9), encoded by MetaCyc_GHYN_303_MONOMER.

Genes: speE, MetaCyc_GHYN_655_MONOMER, IGNI_RS05470, IGNI_RS03815, MetaCyc_GHYN_303_MONOMER